GCA_000011065.1 (dienerlab/2026_strain_course): sucrose degradation I (sucrose phosphotransferase)
Organism: an organism or community that the file does not name
3 reactions and 1 gene.

1. ATP:D-fructose 6-phosphotransferase, EC 2.7.1.1, 2.7.1.2
   ATP + D-Fructose => H+ + ADP + D-fructose-6-phosphate  (cytosol)
   Genes: AE015928_1_2548

2. ATP:D-fructose 6-phosphotransferase, EC 2.7.1.1, 2.7.1.2
   ATP + D-Fructose => H+ + ADP + 6-O-phosphonato-beta-D-fructofuranose  (cytosol)
   Genes: AE015928_1_2548

3. ATP:D-fructose 6-phosphotransferase, EC 2.7.1.1, 2.7.1.2
   ATP + FRUCTOSE => H+ + ADP + 6-O-phosphonato-beta-D-fructofuranose  (cytosol)
   Genes: AE015928_1_2548